Organism: Mus musculus
Category: Metabolic

Description
A triglyceride (TG, triacylglycerol, TAG, or triacylglyceride) is an ester derived from glycerol and three fatty acids. Triglycerides are the main constituents of body fat in humans and other animals, as well as vegetable fat. They are also present in the blood to enable the bidirectional transference of adipose fat and blood glucose from the liver, and are a major component of human skin oils (Wikipedia). De novo biosynthesis of triglycerides is also known as the phosphatidic acid pathway, and it is mainly associated with the liver and adipose tissue. All membrane-localized enzymes are coloured dark green in the image. First, dihydroxyacetone phosphate (or glycerone phosphate) from glycolysis is used by the cytosolic enzyme glycerol-3-phosphate dehydrogenase [NAD(+)] to synthesize sn-glycerol 3-phosphate. Second, the mitochondrial outer membrane enzyme glycerol-3-phosphate acyltransferase esterifies an acyl-group to the sn-1 position of sn-glycerol 3-phosphate to form 1-acyl-sn-glycerol 3-phosphate (lysophosphatidic acid or LPA). The next three steps are localized to the endoplasmic reticulum membrane. The enzyme 1-acyl-sn-glycerol-3-phosphate acyltransferase converts LPA into phosphatidic acid (1,2-diacyl-sn-glycerol 3-phosphate) by esterifying an acyl-group to the sn-2 position of the glycerol backbone. Next, magnesium-dependent phosphatidate phosphatase catalyzes the conversion of phosphatidic acid into diacylglycerol. Last, the enzyme diacylglycerol O-acyltransferase synthesizes triacylglycerol from diacylglycerol and a fatty acyl-CoA.

Proteins
Diacylglycerol O-acyltransferase 1 (Dgat1, Q9Z2A7); Glycerol-3-phosphate acyltransferase 1, mitochondrial (Gpam, Q61586); Phosphatidate phosphatase LPIN1 (Lpin1, Q91ZP3); 1-acyl-sn-glycerol-3-phosphate acyltransferase beta (Agpat2, Q8K3K7); Glycerol-3-phosphate dehydrogenase [NAD(+)], cytoplasmic (Gpd1, P13707)

Metabolites
Coenzyme A; DG(21:0/i-12:0/0:0); Dihydroxyacetone phosphate; Glycerol 3-phosphate; Heneicosanoyl-CoA; Hydrogen Ion; Isododecanoyl-CoA; Isooctadecanoyl-CoA; LPA(21:0/0:0); NAD; NADH; PA(21:0/i-12:0); Phosphate; TG(21:0/i-12:0/i-18:0); Water

Steps
1. NADH + Dihydroxyacetone phosphate + Hydrogen Ion => NAD + Glycerol 3-phosphate; catalysed by Glycerol-3-phosphate dehydrogenase [NAD(+)], cytoplasmic (Gpd1)
2. Heneicosanoyl-CoA + Glycerol 3-phosphate => Coenzyme A + LPA(21:0/0:0); catalysed by Glycerol-3-phosphate acyltransferase 1, mitochondrial (Gpam)
3. Transport: LPA(21:0/0:0) [Mitochondrial Outer Membrane] => LPA(21:0/0:0) [Endoplasmic Reticulum Membrane]
4. LPA(21:0/0:0) + Isododecanoyl-CoA => Coenzyme A + PA(21:0/i-12:0); catalysed by 1-acyl-sn-glycerol-3-phosphate acyltransferase beta (Agpat2)
5. PA(21:0/i-12:0) + Water => Phosphate + DG(21:0/i-12:0/0:0); catalysed by Phosphatidate phosphatase LPIN1 (Lpin1)
6. Isooctadecanoyl-CoA + DG(21:0/i-12:0/0:0) => TG(21:0/i-12:0/i-18:0) + Coenzyme A; catalysed by Diacylglycerol O-acyltransferase 1 (Dgat1)

Linked pathways
Glycolysis via Dihydroxyacetone phosphate

Pathway: De Novo Triacylglycerol Biosynthesis TG(21:0/i-12:0/i-18:0) (SMP0102376, PW103416)